# Metabolic pathways - Vibrio sp. NTOU-M3 (part 2 of 8)
KEGG pathway vio01100
Organism: Vibrio sp. NTOU-M3 (Prokaryotes > Bacteria > other Gammaproteobacteria > Vibrio)
The steps and any description are KEGG's general ones. This genome's genes are matched to them by orthology.
Only part of this genome's gene assignments is listed here.

Valine/isoleucine biosynthesis, pyruvate => valine / 2-oxobutanoate => isoleucine (module M00019, complete in this genome)
(1) Pyruvate <=> (S)-2-Acetolactate. (S)-2-Acetolactate + CO2 <=> 2 Pyruvate (R00226, EC 2.2.1.6). Catalysed by acetolactate synthase I/II/III large subunit: AB2S62_02320, ilvG (AB2S62_14805); acetolactate synthase I/III small subunit: ilvN (AB2S62_02325); acetolactate synthase II small subunit: ilvM (AB2S62_14800).
(2) (S)-2-Acetolactate <=> 3-Hydroxy-3-methyl-2-oxobutanoic acid (R05071, EC 1.1.1.86). Catalysed by ketol-acid reductoisomerase: ilvC (AB2S62_14280).
(3) 3-Hydroxy-3-methyl-2-oxobutanoic acid => (R)-2,3-Dihydroxy-3-methylbutanoate. (R)-2,3-Dihydroxy-3-methylbutanoate + NADP+ <=> 3-Hydroxy-3-methyl-2-oxobutanoic acid + NADPH + H+ (R04440, EC 1.1.1.86). Catalysed by ketol-acid reductoisomerase: ilvC.
- Alternative to steps 2-3: (S)-2-Acetolactate => (R)-2,3-Dihydroxy-3-methylbutanoate. (R)-2,3-Dihydroxy-3-methylbutanoate + NADP+ <=> (S)-2-Acetolactate + NADPH + H+ (R04439, EC 1.1.1.86). Catalysed by ketol-acid reductoisomerase: ilvC.
(4) (R)-2,3-Dihydroxy-3-methylbutanoate <=> 3-Methyl-2-oxobutanoic acid. (R)-2,3-Dihydroxy-3-methylbutanoate <=> 3-Methyl-2-oxobutanoic acid + H2O (R04441, EC 4.2.1.9). Catalysed by dihydroxy-acid dehydratase: ilvD (AB2S62_07240), ilvD (AB2S62_14790).
(5) 3-Methyl-2-oxobutanoic acid <=> L-Valine. L-Valine + 2-Oxoglutarate <=> 3-Methyl-2-oxobutanoic acid + L-Glutamate (R01214, EC 2.6.1.42). Catalysed by branched-chain amino acid aminotransferase: ilvE (AB2S62_14795).
(6) New starting compound: 2-Oxobutanoate <=> (S)-2-Aceto-2-hydroxybutanoate. Pyruvate + 2-Oxobutanoate <=> (S)-2-Aceto-2-hydroxybutanoate + CO2 (R08648, EC 2.2.1.6). Catalysed by acetolactate synthase I/II/III large subunit: AB2S62_02320, ilvG; acetolactate synthase I/III small subunit: ilvN; acetolactate synthase II small subunit: ilvM.
(7) (S)-2-Aceto-2-hydroxybutanoate <=> (R)-3-Hydroxy-3-methyl-2-oxopentanoate (R05069, EC 1.1.1.86). Catalysed by ketol-acid reductoisomerase: ilvC.
(8) (R)-3-Hydroxy-3-methyl-2-oxopentanoate => (R)-2,3-Dihydroxy-3-methylpentanoate. (R)-2,3-Dihydroxy-3-methylpentanoate + NADP+ <=> (R)-3-Hydroxy-3-methyl-2-oxopentanoate + NADPH + H+ (R05068, EC 1.1.1.86). Catalysed by ketol-acid reductoisomerase: ilvC.
(9) (R)-2,3-Dihydroxy-3-methylpentanoate <=> (S)-3-Methyl-2-oxopentanoic acid. (R)-2,3-Dihydroxy-3-methylpentanoate <=> (S)-3-Methyl-2-oxopentanoic acid + H2O (R05070, EC 4.2.1.9). Catalysed by dihydroxy-acid dehydratase: ilvD.
(10) (S)-3-Methyl-2-oxopentanoic acid <=> L-Isoleucine. L-Isoleucine + 2-Oxoglutarate <=> (S)-3-Methyl-2-oxopentanoic acid + L-Glutamate (R02199, EC 2.6.1.42). Catalysed by branched-chain amino acid aminotransferase: ilvE.

Heme biosynthesis, plants and bacteria, glutamate => heme (module M00121, complete in this genome)
(1) L-Glutamate <=> L-Glutamyl-tRNA(Glu). tRNA(Glu) + L-Glutamate + ATP <=> L-Glutamyl-tRNA(Glu) + Diphosphate + AMP (R05578, EC 6.1.1.17). Catalysed by glutamyl-tRNA synthetase: gltX (AB2S62_03820).
(2) L-Glutamyl-tRNA(Glu) <=> (S)-4-Amino-5-oxopentanoate. L-Glutamyl-tRNA(Glu) + NADPH + H+ <=> (S)-4-Amino-5-oxopentanoate + tRNA(Glu) + NADP+ (R04109, EC 1.2.1.70). Catalysed by glutamyl-tRNA reductase: hemA (AB2S62_04060).
(3) (S)-4-Amino-5-oxopentanoate <=> 5-Aminolevulinate. 5-Aminolevulinate <=> (S)-4-Amino-5-oxopentanoate (R02272, EC 5.4.3.8). Catalysed by glutamate-1-semialdehyde 2,1-aminomutase: hemL (AB2S62_02450).
(4) 5-Aminolevulinate <=> Porphobilinogen. 2 5-Aminolevulinate <=> Porphobilinogen + 2 H2O (R00036, EC 4.2.1.24). Catalysed by porphobilinogen synthase: hemB (AB2S62_14330).
(5) Porphobilinogen <=> Hydroxymethylbilane. 4 Porphobilinogen + H2O <=> Hydroxymethylbilane + 4 Ammonia (R00084, EC 2.5.1.61). Catalysed by hydroxymethylbilane synthase: hemC (AB2S62_13955).
(6) Hydroxymethylbilane <=> Uroporphyrinogen III. Hydroxymethylbilane <=> Uroporphyrinogen III + H2O (R03165, EC 4.2.1.75). Catalysed by uroporphyrinogen-III synthase: AB2S62_13960.
(7) Uroporphyrinogen III <=> Coproporphyrinogen III. Uroporphyrinogen III <=> Coproporphyrinogen III + 4 CO2 (R03197, EC 4.1.1.37). Catalysed by uroporphyrinogen decarboxylase: hemE (AB2S62_13215).
(8) Coproporphyrinogen III <=> Protoporphyrinogen IX. Coproporphyrinogen III + Oxygen <=> Protoporphyrinogen IX + 2 CO2 + 2 H2O (R03220, EC 1.3.3.3). Catalysed by coproporphyrinogen III oxidase: hemF (AB2S62_14930). Alternatively: Coproporphyrinogen III + 2 S-Adenosyl-L-methionine <=> Protoporphyrinogen IX + 2 CO2 + 2 L-Methionine + 2 5'-Deoxyadenosine (R06895, EC 1.3.98.3). Catalysed by oxygen-independent coproporphyrinogen III oxidase: hemN (AB2S62_14290).
(9) Protoporphyrinogen IX <=> Protoporphyrin. Protoporphyrinogen IX + 3 Quinone <=> Protoporphyrin + 3 Hydroquinone (R09489, EC 1.3.5.3). Catalysed by menaquinone-dependent protoporphyrinogen oxidase: hemG (AB2S62_14550).
(10) Protoporphyrin <=> Heme. Protoporphyrin + Fe2+ <=> Heme + 2 H+ (R00310, EC 4.98.1.1). Catalysed by protoporphyrin/coproporphyrin ferrochelatase: hemH (AB2S62_03790).

Histidine biosynthesis, PRPP => histidine (module M00026, complete in this genome)
(1) 5-Phospho-alpha-D-ribose 1-diphosphate <=> 1-(5-Phospho-D-ribosyl)-ATP. 1-(5-Phospho-D-ribosyl)-ATP + Diphosphate <=> ATP + 5-Phospho-alpha-D-ribose 1-diphosphate (R01071, EC 2.4.2.17). Catalysed by ATP phosphoribosyltransferase: hisG (AB2S62_05525).
(2) 1-(5-Phospho-D-ribosyl)-ATP <=> Phosphoribosyl-AMP. 1-(5-Phospho-D-ribosyl)-ATP + H2O <=> Phosphoribosyl-AMP + Diphosphate (R04035, EC 3.6.1.31). Catalysed by phosphoribosyl-AMP cyclohydrolase / phosphoribosyl-ATP pyrophosphohydrolase: hisIE (AB2S62_05560).
(3) Phosphoribosyl-AMP <=> 5-(5-Phospho-D-ribosylaminoformimino)-1-(5-phosphoribosyl)-imidazole-4-carboxamide. Phosphoribosyl-AMP + H2O <=> 5-(5-Phospho-D-ribosylaminoformimino)-1-(5-phosphoribosyl)-imidazole-4-carboxamide (R04037, EC 3.5.4.19). Catalysed by phosphoribosyl-AMP cyclohydrolase / phosphoribosyl-ATP pyrophosphohydrolase: hisIE.
(4) 5-(5-Phospho-D-ribosylaminoformimino)-1-(5-phosphoribosyl)-imidazole-4-carboxamide <=> N-(5'-Phospho-D-1'-ribulosylformimino)-5-amino-1-(5''-phospho-D-ribosyl)-4-imidazolecarboxamide (R04640, EC 5.3.1.16). Catalysed by phosphoribosylformimino-5-aminoimidazole carboxamide ribotide isomerase: hisA (AB2S62_05550).
(5) N-(5'-Phospho-D-1'-ribulosylformimino)-5-amino-1-(5''-phospho-D-ribosyl)-4-imidazolecarboxamide <=> D-erythro-1-(Imidazol-4-yl)glycerol 3-phosphate. N-(5'-Phospho-D-1'-ribulosylformimino)-5-amino-1-(5''-phospho-D-ribosyl)-4-imidazolecarboxamide + L-Glutamine <=> D-erythro-1-(Imidazol-4-yl)glycerol 3-phosphate + 1-(5'-Phosphoribosyl)-5-amino-4-imidazolecarboxamide + L-Glutamate (R04558, EC 4.3.2.10). Catalysed by imidazole glycerol-phosphate synthase subunit HisF: hisF (AB2S62_05555); imidazole glycerol-phosphate synthase subunit HisH: hisH (AB2S62_05545).
(6) D-erythro-1-(Imidazol-4-yl)glycerol 3-phosphate <=> 3-(Imidazol-4-yl)-2-oxopropyl phosphate. D-erythro-1-(Imidazol-4-yl)glycerol 3-phosphate <=> 3-(Imidazol-4-yl)-2-oxopropyl phosphate + H2O (R03457, EC 4.2.1.19). Catalysed by imidazoleglycerol-phosphate dehydratase / histidinol-phosphatase: hisB (AB2S62_05540).
(7) 3-(Imidazol-4-yl)-2-oxopropyl phosphate <=> L-Histidinol phosphate. L-Histidinol phosphate + 2-Oxoglutarate <=> 3-(Imidazol-4-yl)-2-oxopropyl phosphate + L-Glutamate (R03243, EC 2.6.1.9). Catalysed by histidinol-phosphate aminotransferase: hisC (AB2S62_05535).
(8) L-Histidinol phosphate <=> L-Histidinol. L-Histidinol phosphate + H2O <=> L-Histidinol + Orthophosphate (R03013, EC 3.1.3.15). Catalysed by imidazoleglycerol-phosphate dehydratase / histidinol-phosphatase: hisB.
(9) L-Histidinol <=> L-Histidinal. L-Histidinol + NAD+ <=> L-Histidinal + NADH + H+ (R03012, EC 1.1.1.23). Catalysed by histidinol dehydrogenase: hisD (AB2S62_05530).
(10) L-Histidinal <=> L-Histidine. L-Histidinal + H2O + NAD+ <=> L-Histidine + NADH + H+ (R01163, EC 1.1.1.23). Catalysed by histidinol dehydrogenase: hisD.

KDO2-lipid A biosynthesis, Raetz pathway, LpxL-LpxM type (module M00060, complete in this genome)
(1) UDP-N-acetyl-alpha-D-glucosamine <=> UDP-3-O-(3-hydroxytetradecanoyl)-N-acetylglucosamine. (3R)-3-Hydroxytetradecanoyl-[acyl-carrier protein] + UDP-N-acetyl-alpha-D-glucosamine <=> Acyl-carrier protein + UDP-3-O-(3-hydroxytetradecanoyl)-N-acetylglucosamine (R04567, EC 2.3.1.129). Catalysed by UDP-N-acetylglucosamine acyltransferase: lpxA (AB2S62_03360).
(2) UDP-3-O-(3-hydroxytetradecanoyl)-N-acetylglucosamine <=> UDP-3-O-(3-hydroxytetradecanoyl)-D-glucosamine. UDP-3-O-(3-hydroxytetradecanoyl)-N-acetylglucosamine + H2O <=> UDP-3-O-(3-hydroxytetradecanoyl)-D-glucosamine + Acetate (R04587, EC 3.5.1.108). Catalysed by UDP-3-O-[3-hydroxymyristoyl] N-acetylglucosamine deacetylase: lpxC (AB2S62_11680).
(3) UDP-3-O-(3-hydroxytetradecanoyl)-D-glucosamine <=> UDP-2,3-bis(3-hydroxytetradecanoyl)glucosamine. UDP-3-O-(3-hydroxytetradecanoyl)-D-glucosamine + (3R)-3-Hydroxytetradecanoyl-[acyl-carrier protein] <=> UDP-2,3-bis(3-hydroxytetradecanoyl)glucosamine + Acyl-carrier protein (R04550, EC 2.3.1.191). Catalysed by UDP-3-O-[3-hydroxymyristoyl] glucosamine N-acyltransferase: lpxD (AB2S62_03350).
(4) UDP-2,3-bis(3-hydroxytetradecanoyl)glucosamine <=> Lipid X. UDP-2,3-bis(3-hydroxytetradecanoyl)glucosamine + H2O <=> UMP + Lipid X (R04549, EC 3.6.1.54). Catalysed by UDP-2,3-diacylglucosamine hydrolase: lpxH (AB2S62_04940).
(5) UDP-2,3-bis(3-hydroxytetradecanoyl)glucosamine + Lipid X <=> Lipid A disaccharide. UDP-2,3-bis(3-hydroxytetradecanoyl)glucosamine + Lipid X <=> UDP + Lipid A disaccharide (R04606, EC 2.4.1.182). Catalysed by lipid-A-disaccharide synthase: lpxB (AB2S62_03365).
(6) Lipid A disaccharide <=> 2,3,2'3'-Tetrakis(3-hydroxytetradecanoyl)-D-glucosaminyl-1,6-beta-D-glucosamine 1,4'-bisphosphate. ATP + Lipid A disaccharide <=> ADP + 2,3,2'3'-Tetrakis(3-hydroxytetradecanoyl)-D-glucosaminyl-1,6-beta-D-glucosamine 1,4'-bisphosphate (R04657, EC 2.7.1.130). Catalysed by tetraacyldisaccharide 4'-kinase: lpxK (AB2S62_09285).
(7) 2,3,2'3'-Tetrakis(3-hydroxytetradecanoyl)-D-glucosaminyl-1,6-beta-D-glucosamine 1,4'-bisphosphate <=> 3-Deoxy-D-manno-octulosonyl-lipid IV(A). 2,3,2'3'-Tetrakis(3-hydroxytetradecanoyl)-D-glucosaminyl-1,6-beta-D-glucosamine 1,4'-bisphosphate + CMP-3-deoxy-D-manno-octulosonate <=> 3-Deoxy-D-manno-octulosonyl-lipid IV(A) + CMP (R04658, EC 2.4.99.12). Catalysed by 3-deoxy-D-manno-octulosonic-acid transferase: waaA (AB2S62_00715).
(8) 3-Deoxy-D-manno-octulosonyl-lipid IV(A) <=> KDO2-lipid IVA. 3-Deoxy-D-manno-octulosonyl-lipid IV(A) + CMP-3-deoxy-D-manno-octulosonate <=> KDO2-lipid IVA + CMP (R05074, EC 2.4.99.13). Catalysed by 3-deoxy-D-manno-octulosonic-acid transferase: waaA.
(9) KDO2-lipid IVA <=> Lauroyl-KDO2-lipid IV(A). Dodecanoyl-[acyl-carrier protein] + KDO2-lipid IVA <=> Lauroyl-KDO2-lipid IV(A) + Acyl-carrier protein (R05146, EC 2.3.1.241). Catalysed by Kdo2-lipid IVA lauroyltransferase/acyltransferase: AB2S62_00650.
(10) Lauroyl-KDO2-lipid IV(A) <=> KDO2-lipid A. Tetradecanoyl-[acp] + Lauroyl-KDO2-lipid IV(A) <=> KDO2-lipid A + Acyl-carrier protein (R05075, EC 2.3.1.243). Catalysed by lauroyl-Kdo2-lipid IVA myristoyltransferase: lpxM (AB2S62_00755).

Lysine biosynthesis, succinyl-DAP pathway, aspartate => lysine (module M00016, complete in this genome)
(1) L-Aspartate <=> 4-Phospho-L-aspartate. ATP + L-Aspartate <=> ADP + 4-Phospho-L-aspartate (R00480, EC 2.7.2.4). Catalysed by aspartate kinase: lysC (AB2S62_01705), AB2S62_02080; bifunctional aspartokinase / homoserine dehydrogenase 1: thrA (AB2S62_02605); bifunctional aspartokinase / homoserine dehydrogenase 2: AB2S62_00895.
(2) 4-Phospho-L-aspartate <=> L-Aspartate 4-semialdehyde. L-Aspartate 4-semialdehyde + Orthophosphate + NADP+ <=> 4-Phospho-L-aspartate + NADPH + H+ (R02291, EC 1.2.1.11). Catalysed by aspartate-semialdehyde dehydrogenase: asd (AB2S62_04255), AB2S62_10060.
(3) L-Aspartate 4-semialdehyde <=> (2S,4S)-4-Hydroxy-2,3,4,5-tetrahydrodipicolinate. L-Aspartate 4-semialdehyde + Pyruvate <=> (2S,4S)-4-Hydroxy-2,3,4,5-tetrahydrodipicolinate + H2O (R10147, EC 4.3.3.7). Catalysed by 4-hydroxy-tetrahydrodipicolinate synthase: dapA (AB2S62_04240).
(4) (2S,4S)-4-Hydroxy-2,3,4,5-tetrahydrodipicolinate <=> 2,3,4,5-Tetrahydrodipicolinate. 2,3,4,5-Tetrahydrodipicolinate + NAD+ + H2O <=> (2S,4S)-4-Hydroxy-2,3,4,5-tetrahydrodipicolinate + NADH + H+ (R04198, EC 1.17.1.8). Catalysed by 4-hydroxy-tetrahydrodipicolinate reductase: dapB (AB2S62_11660). Alternatively: 2,3,4,5-Tetrahydrodipicolinate + NADP+ + H2O <=> (2S,4S)-4-Hydroxy-2,3,4,5-tetrahydrodipicolinate + NADPH + H+ (R04199, EC 1.17.1.8). Catalysed by 4-hydroxy-tetrahydrodipicolinate reductase: dapB.
(5) 2,3,4,5-Tetrahydrodipicolinate <=> N-Succinyl-2-L-amino-6-oxoheptanedioate. Succinyl-CoA + 2,3,4,5-Tetrahydrodipicolinate + H2O <=> CoA + N-Succinyl-2-L-amino-6-oxoheptanedioate (R04365, EC 2.3.1.117). Catalysed by 2,3,4,5-tetrahydropyridine-2,6-dicarboxylate N-succinyltransferase: dapD (AB2S62_11375).
(6) N-Succinyl-2-L-amino-6-oxoheptanedioate <=> N-Succinyl-LL-2,6-diaminoheptanedioate. N-Succinyl-LL-2,6-diaminoheptanedioate + 2-Oxoglutarate <=> N-Succinyl-2-L-amino-6-oxoheptanedioate + L-Glutamate (R04475, EC 2.6.1.17). Catalysed by acetylornithine/N-succinyldiaminopimelate aminotransferase: AB2S62_01245.
(7) N-Succinyl-LL-2,6-diaminoheptanedioate <=> LL-2,6-Diaminoheptanedioate. N-Succinyl-LL-2,6-diaminoheptanedioate + H2O <=> Succinate + LL-2,6-Diaminoheptanedioate (R02734, EC 3.5.1.18). Catalysed by succinyl-diaminopimelate desuccinylase: dapE (AB2S62_10310).
(8) LL-2,6-Diaminoheptanedioate <=> meso-2,6-Diaminoheptanedioate (R02735, EC 5.1.1.7). Catalysed by diaminopimelate epimerase: dapF (AB2S62_13930).
(9) meso-2,6-Diaminoheptanedioate <=> L-Lysine. meso-2,6-Diaminoheptanedioate <=> L-Lysine + CO2 (R00451, EC 4.1.1.20). Catalysed by diaminopimelate decarboxylase: lysA (AB2S62_13935).

Methionine biosynthesis, aspartate => homoserine => methionine (module M00017, complete in this genome)
(1) L-Aspartate <=> 4-Phospho-L-aspartate. Reaction R00480 (lysC, AB2S62_02080, thrA, AB2S62_00895), as in step 1 of module M00016.
(2) 4-Phospho-L-aspartate <=> L-Aspartate 4-semialdehyde. Reaction R02291 (asd, AB2S62_10060), as in step 2 of module M00016.
(3) L-Aspartate 4-semialdehyde <=> L-Homoserine. L-Homoserine + NAD+ <=> L-Aspartate 4-semialdehyde + NADH + H+ (R01773, EC 1.1.1.3). Catalysed by bifunctional aspartokinase / homoserine dehydrogenase 1: thrA; bifunctional aspartokinase / homoserine dehydrogenase 2: AB2S62_00895. Alternatively: L-Homoserine + NADP+ <=> L-Aspartate 4-semialdehyde + NADPH + H+ (R01775, EC 1.1.1.3). Catalysed by bifunctional aspartokinase / homoserine dehydrogenase 1: thrA; bifunctional aspartokinase / homoserine dehydrogenase 2: AB2S62_00895.
(4) L-Homoserine <=> O-Succinyl-L-homoserine. Succinyl-CoA + L-Homoserine <=> CoA + O-Succinyl-L-homoserine (R01777, EC 2.3.1.46). Catalysed by homoserine O-succinyltransferase/O-acetyltransferase: metA (AB2S62_06775).
(5) O-Succinyl-L-homoserine <=> L-Cystathionine. O-Succinyl-L-homoserine + L-Cysteine <=> L-Cystathionine + Succinate (R03260, EC 2.5.1.48). Catalysed by cystathionine gamma-synthase: AB2S62_00900.
(6) From the product of step 3: L-Homoserine <=> O-Phospho-L-homoserine. ATP + L-Homoserine <=> ADP + O-Phospho-L-homoserine (R01771, EC 2.7.1.39). Catalysed by homoserine kinase: thrB (AB2S62_02610).
(7) O-Phospho-L-homoserine <=> L-Cystathionine. Reaction R13363.
(8) L-Cystathionine <=> L-Homocysteine. L-Cystathionine + H2O <=> L-Homocysteine + Ammonia + Pyruvate (R01286, EC 4.4.1.13). Catalysed by cysteine-S-conjugate beta-lyase: AB2S62_08765; cysteine-S-conjugate beta-lyase: AB2S62_17800.
(9) L-Homocysteine <=> L-Methionine. 5-Methyltetrahydrofolate + L-Homocysteine <=> Tetrahydrofolate + L-Methionine (R00946, EC 2.1.1.13). Catalysed by 5-methyltetrahydrofolate--homocysteine methyltransferase: metH (AB2S62_12905). Alternatively: 5-Methyltetrahydropteroyltri-L-glutamate + L-Homocysteine <=> Tetrahydropteroyltri-L-glutamate + L-Methionine (R04405, EC 2.1.1.14). Catalysed by 5-methyltetrahydropteroyltriglutamate--homocysteine methyltransferase: metE (AB2S62_09035).

Cobalamin biosynthesis, cobyrinate a,c-diamide => cobalamin (module M00122, complete in this genome)
(1) Cob(II)yrinate a,c diamide <=> Adenosyl cobyrinate a,c diamide. 2 ATP + 2 Cob(II)yrinate a,c diamide + [Reduced NADPH---hemoprotein reductase] <=> 2 Triphosphate + 2 Adenosyl cobyrinate a,c diamide + [Oxidized NADPH---hemoprotein reductase] (R12184, EC 2.5.1.17). Catalysed by cob(I)alamin adenosyltransferase: cobO (AB2S62_10470).
(2) Adenosyl cobyrinate a,c diamide <=> Adenosyl cobyrinate hexaamide. Adenosyl cobyrinate a,c diamide + 4 L-Glutamine + 4 ATP + 4 H2O <=> Adenosyl cobyrinate hexaamide + 4 L-Glutamate + 4 Orthophosphate + 4 ADP (R05225, EC 6.3.5.10). Catalysed by adenosylcobyric acid synthase: AB2S62_14950.
(3) Adenosyl cobyrinate hexaamide <=> Adenosyl cobinamide. ATP + Adenosyl cobyrinate hexaamide + (R)-1-Aminopropan-2-ol <=> ADP + Orthophosphate + Adenosyl cobinamide (R07302, EC 6.3.1.10). Catalysed by adenosylcobinamide-phosphate synthase: AB2S62_02630.
(4) Adenosyl cobinamide <=> Adenosyl cobinamide phosphate. Adenosyl cobinamide + ATP <=> Adenosyl cobinamide phosphate + ADP (R05221, EC 2.7.1.156). Catalysed by adenosylcobinamide kinase / adenosylcobinamide-phosphate guanylyltransferase: cobU (AB2S62_06645). Alternatively: Adenosyl cobinamide + GTP <=> Adenosyl cobinamide phosphate + GDP (R06558, EC 2.7.1.156). Catalysed by adenosylcobinamide kinase / adenosylcobinamide-phosphate guanylyltransferase: cobU.
- Alternative to steps 3-4: Adenosyl cobyrinate hexaamide <=> Adenosyl cobinamide phosphate. Adenosyl cobyrinate hexaamide + D-1-Aminopropan-2-ol O-phosphate + ATP <=> Adenosyl cobinamide phosphate + ADP + Orthophosphate (R06529, EC 6.3.1.10). Catalysed by adenosylcobinamide-phosphate synthase: AB2S62_02630.
(5) Adenosyl cobinamide phosphate <=> Adenosine-GDP-cobinamide. Adenosyl cobinamide phosphate + GTP <=> Adenosine-GDP-cobinamide + Diphosphate (R05222, EC 2.7.7.62). Catalysed by adenosylcobinamide kinase / adenosylcobinamide-phosphate guanylyltransferase: cobU.
(6) New starting compound: Dimethylbenzimidazole <=> N1-(5-Phospho-alpha-D-ribosyl)-5,6-dimethylbenzimidazole. Nicotinate D-ribonucleotide + Dimethylbenzimidazole <=> Nicotinate + N1-(5-Phospho-alpha-D-ribosyl)-5,6-dimethylbenzimidazole + H+ (R04148, EC 2.4.2.21). Catalysed by nicotinate-nucleotide--dimethylbenzimidazole phosphoribosyltransferase: cobT (AB2S62_06635).
(7) N1-(5-Phospho-alpha-D-ribosyl)-5,6-dimethylbenzimidazole <=> alpha-Ribazole. N1-(5-Phospho-alpha-D-ribosyl)-5,6-dimethylbenzimidazole + H2O <=> alpha-Ribazole + Orthophosphate (R04594, EC 3.1.3.73). Catalysed by alpha-ribazole phosphatase: AB2S62_06650.
(8) Adenosine-GDP-cobinamide + alpha-Ribazole <=> Cobamide coenzyme. Cobamide coenzyme + GMP <=> Adenosine-GDP-cobinamide + alpha-Ribazole (R05223, EC 2.7.8.26). Catalysed by adenosylcobinamide-GDP ribazoletransferase: AB2S62_06640.

Riboflavin biosynthesis, plants and bacteria, GTP => riboflavin/FMN/FAD (module M00125, complete in this genome)
(1) GTP <=> 2,5-Diamino-6-(5-phospho-D-ribosylamino)pyrimidin-4(3H)-one. GTP + 4 H2O <=> Formate + 2,5-Diamino-6-(5-phospho-D-ribosylamino)pyrimidin-4(3H)-one + 2 Orthophosphate (R00425, EC 3.5.4.25). Catalysed by GTP cyclohydrolase II: ribA (AB2S62_05710); 3,4-dihydroxy 2-butanone 4-phosphate synthase / GTP cyclohydrolase II: ribBA (AB2S62_03255).
(2) 2,5-Diamino-6-(5-phospho-D-ribosylamino)pyrimidin-4(3H)-one <=> 5-Amino-6-(5'-phosphoribosylamino)uracil. 2,5-Diamino-6-(5-phospho-D-ribosylamino)pyrimidin-4(3H)-one + H2O <=> 5-Amino-6-(5'-phosphoribosylamino)uracil + Ammonia (R03459, EC 3.5.4.26). Catalysed by diaminohydroxyphosphoribosylaminopyrimidine deaminase / 5-amino-6-(5-phosphoribosylamino)uracil reductase: ribD (AB2S62_03245).
(3) 5-Amino-6-(5'-phosphoribosylamino)uracil <=> 5-Amino-6-(5'-phospho-D-ribitylamino)uracil. 5-Amino-6-(5'-phospho-D-ribitylamino)uracil + NADP+ <=> 5-Amino-6-(5'-phosphoribosylamino)uracil + NADPH + H+ (R03458, EC 1.1.1.193). Catalysed by diaminohydroxyphosphoribosylaminopyrimidine deaminase / 5-amino-6-(5-phosphoribosylamino)uracil reductase: ribD.
(4) 5-Amino-6-(5'-phospho-D-ribitylamino)uracil <=> 5-Amino-6-(1-D-ribitylamino)uracil. 5-Amino-6-(5'-phospho-D-ribitylamino)uracil + H2O <=> 5-Amino-6-(1-D-ribitylamino)uracil + Orthophosphate (R07280, EC 3.1.3.104). Catalysed by FMN hydrolase / 5-amino-6-(5-phospho-D-ribitylamino)uracil phosphatase: yigB (AB2S62_13915).
(5) New starting compound: D-Ribulose 5-phosphate <=> L-3,4-Dihydroxybutan-2-one 4-phosphate. D-Ribulose 5-phosphate <=> L-3,4-Dihydroxybutan-2-one 4-phosphate + Formate (R07281, EC 4.1.99.12). Catalysed by 3,4-dihydroxy 2-butanone 4-phosphate synthase / GTP cyclohydrolase II: ribBA.
(6) 5-Amino-6-(1-D-ribitylamino)uracil + L-3,4-Dihydroxybutan-2-one 4-phosphate <=> 6,7-Dimethyl-8-(D-ribityl)lumazine. 5-Amino-6-(1-D-ribitylamino)uracil + L-3,4-Dihydroxybutan-2-one 4-phosphate <=> 6,7-Dimethyl-8-(D-ribityl)lumazine + 2 H2O + Orthophosphate (R04457, EC 2.5.1.78). Catalysed by 6,7-dimethyl-8-ribityllumazine synthase: ribE (AB2S62_03265).
(7) 6,7-Dimethyl-8-(D-ribityl)lumazine <=> Riboflavin. 2 6,7-Dimethyl-8-(D-ribityl)lumazine <=> Riboflavin + 5-Amino-6-(1-D-ribitylamino)uracil (R00066, EC 2.5.1.9). Catalysed by riboflavin synthase: AB2S62_03250, AB2S62_07400.
(8) Riboflavin <=> FMN. ATP + Riboflavin <=> ADP + FMN (R00549, EC 2.7.1.26). Catalysed by riboflavin kinase / FMN adenylyltransferase: ribF (AB2S62_02815).
(9) FMN <=> FAD. ATP + FMN <=> Diphosphate + FAD (R00161, EC 2.7.7.2). Catalysed by riboflavin kinase / FMN adenylyltransferase: ribF.

Menaquinone biosynthesis, chorismate (+ polyprenyl-PP) => menaquinol (module M00116, complete in this genome)
(1) Chorismate <=> Isochorismate (R01717, EC 5.4.4.2). Catalysed by isochorismate synthase: AB2S62_15340; menaquinone-specific isochorismate synthase: AB2S62_05080.
(2) Isochorismate <=> 2-Succinyl-5-enolpyruvyl-6-hydroxy-3-cyclohexene-1-carboxylate. Isochorismate + 2-Oxoglutarate <=> 2-Succinyl-5-enolpyruvyl-6-hydroxy-3-cyclohexene-1-carboxylate + CO2 (R08165, EC 2.2.1.9). Catalysed by 2-succinyl-5-enolpyruvyl-6-hydroxy-3-cyclohexene-1-carboxylate synthase: menD (AB2S62_05085).
(3) 2-Succinyl-5-enolpyruvyl-6-hydroxy-3-cyclohexene-1-carboxylate <=> (1R,6R)-6-Hydroxy-2-succinylcyclohexa-2,4-diene-1-carboxylate. 2-Succinyl-5-enolpyruvyl-6-hydroxy-3-cyclohexene-1-carboxylate <=> (1R,6R)-6-Hydroxy-2-succinylcyclohexa-2,4-diene-1-carboxylate + Pyruvate (R08166, EC 4.2.99.20). Catalysed by 2-succinyl-6-hydroxy-2,4-cyclohexadiene-1-carboxylate synthase: menH (AB2S62_05090).
(4) (1R,6R)-6-Hydroxy-2-succinylcyclohexa-2,4-diene-1-carboxylate <=> 2-Succinylbenzoate. 2-Succinylbenzoate + H2O <=> (1R,6R)-6-Hydroxy-2-succinylcyclohexa-2,4-diene-1-carboxylate (R04031, EC 4.2.1.113). Catalysed by o-succinylbenzoate synthase: menC (AB2S62_05095).
(5) 2-Succinylbenzoate <=> 2-Succinylbenzoyl-CoA. ATP + 2-Succinylbenzoate + CoA <=> AMP + Diphosphate + 2-Succinylbenzoyl-CoA (R04030, EC 6.2.1.26). Catalysed by o-succinylbenzoate---CoA ligase: menE (AB2S62_05100).
(6) 2-Succinylbenzoyl-CoA <=> 1,4-Dihydroxy-2-naphthoyl-CoA. 2-Succinylbenzoyl-CoA <=> 1,4-Dihydroxy-2-naphthoyl-CoA + H2O (R07263, EC 4.1.3.36). Catalysed by naphthoate synthase: AB2S62_03260.
(7) 1,4-Dihydroxy-2-naphthoyl-CoA <=> 1,4-Dihydroxy-2-naphthoate. 1,4-Dihydroxy-2-naphthoyl-CoA + H2O <=> 1,4-Dihydroxy-2-naphthoate + CoA (R07262, EC 3.1.2.28). Catalysed by 1,4-dihydroxy-2-naphthoyl-CoA hydrolase: AB2S62_21410.
(8) 1,4-Dihydroxy-2-naphthoate + all-trans-Polyprenyl diphosphate <=> Demethylmenaquinol. all-trans-Polyprenyl diphosphate + 1,4-Dihydroxy-2-naphthoate <=> Demethylmenaquinol + Diphosphate + CO2 (R10757, EC 2.5.1.74). Catalysed by 1,4-dihydroxy-2-naphthoate polyprenyltransferase: AB2S62_13325.
(9) Demethylmenaquinol <=> Menaquinol. Demethylmenaquinol + S-Adenosyl-L-methionine <=> Menaquinol + S-Adenosyl-L-homocysteine (R09736, EC 2.1.1.163). Catalysed by demethylmenaquinone methyltransferase / 2-methoxy-6-polyprenyl-1,4-benzoquinol methylase: ubiE (AB2S62_14365).

Ubiquinone biosynthesis, prokaryotes, chorismate (+ polyprenyl-PP) => ubiquinol (module M00117, complete in this genome)
(1) Chorismate <=> 4-Hydroxybenzoate. 4-Hydroxybenzoate + Pyruvate <=> Chorismate (R01302, EC 4.1.3.40). Catalysed by chorismate lyase: AB2S62_13780.
(2) 4-Hydroxybenzoate + all-trans-Polyprenyl diphosphate <=> 4-Hydroxy-3-polyprenylbenzoate. all-trans-Polyprenyl diphosphate + 4-Hydroxybenzoate <=> 4-Hydroxy-3-polyprenylbenzoate + Diphosphate (R05000, EC 2.5.1.39). Catalysed by 4-hydroxybenzoate polyprenyltransferase: ubiA (AB2S62_13775).
(3) 4-Hydroxy-3-polyprenylbenzoate <=> 2-Polyprenylphenol. 2-Polyprenylphenol + CO2 <=> 4-Hydroxy-3-polyprenylbenzoate (R04985, EC 4.1.1.98). Catalysed by 4-hydroxy-3-polyprenylbenzoate decarboxylase: ubiD (AB2S62_14020); flavin prenyltransferase: AB2S62_01675.
(4) 2-Polyprenylphenol <=> 2-Polyprenyl-6-hydroxyphenol. 2-Polyprenylphenol + NADPH + H+ + Oxygen <=> 2-Polyprenyl-6-hydroxyphenol + NADP+ + H2O (R08768, EC 1.14.13.240). Catalysed by 2-polyprenylphenol 6-hydroxylase: AB2S62_02365.
(5) 2-Polyprenyl-6-hydroxyphenol <=> 2-Polyprenyl-6-methoxyphenol. 2-Polyprenyl-6-hydroxyphenol + S-Adenosyl-L-methionine <=> 2-Polyprenyl-6-methoxyphenol + S-Adenosyl-L-homocysteine (R08769, EC 2.1.1.222). Catalysed by 2-polyprenyl-6-hydroxyphenyl methylase / 3-demethylubiquinone-9 3-methyltransferase: ubiG (AB2S62_08345).
(6) 2-Polyprenyl-6-methoxyphenol <=> 2-Methoxy-6-all-trans-polyprenyl-1,4-benzoquinol. 2-Polyprenyl-6-methoxyphenol + Oxygen <=> 2-Methoxy-6-all-trans-polyprenyl-1,4-benzoquinol + H2O (R12658, EC 1.14.13.-). Catalysed by 2-octaprenyl-6-methoxyphenol hydroxylase: ubiH (AB2S62_02360).
(7) 2-Methoxy-6-all-trans-polyprenyl-1,4-benzoquinol <=> 5-Methoxy-2-methyl-3-(all-trans-polyprenyl)benzene-1,4-diol. S-Adenosyl-L-methionine + 2-Methoxy-6-all-trans-polyprenyl-1,4-benzoquinol <=> S-Adenosyl-L-homocysteine + 5-Methoxy-2-methyl-3-(all-trans-polyprenyl)benzene-1,4-diol (R09737, EC 2.1.1.201). Catalysed by demethylmenaquinone methyltransferase / 2-methoxy-6-polyprenyl-1,4-benzoquinol methylase: ubiE.
(8) 5-Methoxy-2-methyl-3-(all-trans-polyprenyl)benzene-1,4-diol <=> 3-Demethylubiquinol. 5-Methoxy-2-methyl-3-(all-trans-polyprenyl)benzene-1,4-diol + Reduced acceptor + Oxygen <=> 3-Demethylubiquinol + Acceptor + H2O (R12067, EC 1.14.99.60). Catalysed by 3-demethoxyubiquinol 3-hydroxylase: AB2S62_03660.
(9) 3-Demethylubiquinol <=> Ubiquinol. S-Adenosyl-L-methionine + 3-Demethylubiquinol <=> S-Adenosyl-L-homocysteine + Ubiquinol (R12657, EC 2.1.1.64). Catalysed by 2-polyprenyl-6-hydroxyphenyl methylase / 3-demethylubiquinone-9 3-methyltransferase: ubiG.

Thiamine biosynthesis, prokaryotes, AIR (+ DXP/tyrosine) => TMP/TPP (module M00127, complete in this genome)
(1) Sulfur-carrier protein <=> Adenylyl-[sulfur-carrier protein]. Sulfur-carrier protein + ATP <=> Adenylyl-[sulfur-carrier protein] + Diphosphate (R07459, EC 2.7.7.73). Catalysed by sulfur carrier protein ThiS adenylyltransferase: AB2S62_14485.
(2) Adenylyl-[sulfur-carrier protein] <=> Thiocarboxy-[sulfur-carrier protein]. [Enzyme]-S-sulfanylcysteine + Adenylyl-[sulfur-carrier protein] + Reduced acceptor <=> AMP + Thiocarboxy-[sulfur-carrier protein] + [Enzyme]-cysteine + Acceptor (R07461, EC 2.8.1.4). Catalysed by tRNA uracil 4-sulfurtransferase: thiI (AB2S62_10665).
(3) New starting compound: L-Tyrosine <=> Iminoglycine. L-Tyrosine + S-Adenosyl-L-methionine + Reduced acceptor <=> Iminoglycine + 4-Cresol + 5'-Deoxyadenosine + L-Methionine + Acceptor (R10246, EC 4.1.99.19). Catalysed by 2-iminoacetate synthase: thiH (AB2S62_14470).
(4) 1-Deoxy-D-xylulose 5-phosphate + Iminoglycine + Thiocarboxy-[sulfur-carrier protein] <=> 2-[(2R,5Z)-2-Carboxy-4-methylthiazol-5(2H)-ylidene]ethyl phosphate. 1-Deoxy-D-xylulose 5-phosphate + Iminoglycine + Thiocarboxy-[sulfur-carrier protein] <=> 2-[(2R,5Z)-2-Carboxy-4-methylthiazol-5(2H)-ylidene]ethyl phosphate + Sulfur-carrier protein + 2 H2O (R10247, EC 2.8.1.10). Catalysed by thiazole synthase: AB2S62_14475.
(5) 2-[(2R,5Z)-2-Carboxy-4-methylthiazol-5(2H)-ylidene]ethyl phosphate <=> 2-(2-Carboxy-4-methylthiazol-5-yl)ethyl phosphate. Reaction R09977.
(6) New starting compound: Aminoimidazole ribotide <=> 4-Amino-2-methyl-5-(phosphooxymethyl)pyrimidine. Aminoimidazole ribotide + S-Adenosyl-L-methionine <=> 4-Amino-2-methyl-5-(phosphooxymethyl)pyrimidine + 5'-Deoxyadenosine + L-Methionine + Formate + CO (R03472, EC 4.1.99.17). Catalysed by phosphomethylpyrimidine synthase: thiC (AB2S62_14495).
(7) 4-Amino-2-methyl-5-(phosphooxymethyl)pyrimidine <=> 4-Amino-5-hydroxymethyl-2-methylpyrimidine diphosphate. ATP + 4-Amino-2-methyl-5-(phosphooxymethyl)pyrimidine <=> ADP + 4-Amino-5-hydroxymethyl-2-methylpyrimidine diphosphate (R04509, EC 2.7.4.7). Catalysed by hydroxymethylpyrimidine/phosphomethylpyrimidine kinase: thiD (AB2S62_18140).
(8) 4-Amino-5-hydroxymethyl-2-methylpyrimidine diphosphate + 2-(2-Carboxy-4-methylthiazol-5-yl)ethyl phosphate <=> Thiamin monophosphate. 4-Amino-5-hydroxymethyl-2-methylpyrimidine diphosphate + 2-(2-Carboxy-4-methylthiazol-5-yl)ethyl phosphate <=> Thiamin monophosphate + Diphosphate + CO2 (R10712, EC 2.5.1.3). Catalysed by thiamine-phosphate pyrophosphorylase: AB2S62_14490.
(9) Thiamin monophosphate <=> Thiamin diphosphate. ATP + Thiamin monophosphate <=> ADP + Thiamin diphosphate (R00617, EC 2.7.4.16). Catalysed by thiamine-monophosphate kinase: thiL (AB2S62_03275).

Deoxyribonucleotide biosynthesis, ADP/GDP/CDP/UDP => dATP/dGTP/dCTP/dUTP (module M00053, complete in this genome)
(1) ADP <=> dADP. dADP + Thioredoxin disulfide + H2O <=> Thioredoxin + ADP (R02017, EC 1.17.4.1). Catalysed by ribonucleoside-diphosphate reductase alpha chain: nrdE (AB2S62_06435), nrdA (AB2S62_08350); ribonucleoside-diphosphate reductase beta chain: nrdF (AB2S62_06440), nrdB (AB2S62_08355).
(2) dADP <=> dATP. ATP + dADP <=> ADP + dATP (R01137, EC 2.7.4.6). Catalysed by nucleoside-diphosphate kinase: ndk (AB2S62_03050).
(3) New starting compound: GDP <=> dGDP. dGDP + Thioredoxin disulfide + H2O <=> GDP + Thioredoxin (R02019, EC 1.17.4.1). Catalysed by ribonucleoside-diphosphate reductase alpha chain: nrdE, nrdA; ribonucleoside-diphosphate reductase beta chain: nrdF, nrdB.
(4) dGDP <=> dGTP. ATP + dGDP <=> ADP + dGTP (R01857, EC 2.7.4.6). Catalysed by nucleoside-diphosphate kinase: ndk.
(5) New starting compound: CDP <=> dCDP. dCDP + Thioredoxin disulfide + H2O <=> Thioredoxin + CDP (R02024, EC 1.17.4.1). Catalysed by ribonucleoside-diphosphate reductase alpha chain: nrdE, nrdA; ribonucleoside-diphosphate reductase beta chain: nrdF, nrdB.
(6) dCDP <=> dCTP. ATP + dCDP <=> ADP + dCTP (R02326, EC 2.7.4.6). Catalysed by nucleoside-diphosphate kinase: ndk.
(7) New starting compound: UDP <=> dUDP. dUDP + Thioredoxin disulfide + H2O <=> Thioredoxin + UDP (R02018, EC 1.17.4.1). Catalysed by ribonucleoside-diphosphate reductase alpha chain: nrdE, nrdA; ribonucleoside-diphosphate reductase beta chain: nrdF, nrdB.
